One subsystem of 426430.24 (emmamglass/PATHGENN), a genome-scale metabolic model of Staphylococcus aureus subsp. aureus str. Newman: 6 reactions and 18 genes.
The model file names no subsystems; reactions are grouped by the subsystem or pathway that their identifiers have in BiGG, VMH, KEGG or MetaCyc, so a group may be only a fragment of its pathway.
Gene identifiers with a prefix, such as sac:SACOL0877, appear to be sequence matches in KEGG and can belong to other species.

- Tetrahydrofolate + NAD + Glycine <=> 5-10-Methylenetetrahydrofolate + NADH + CO2 + NH3 in the cytosol. Aminomethyltransferase (EC 1.4.4.2, 1.8.1.4, 2.1.2.10), encoded by sac:SACOL0877 or snl:BJD96_01255 or sam:MW1488 or sam:MW1471 or sau:SA0946 or sac:SACOL1593 or sau:SA1367.
- 2 H2O2 => 2 H2O + O2 in the cytosol. CAT (EC 1.11.1.21, 1.11.1.6), encoded by rsa:RSal33209_0845 or sau:SA1170.
- NAD + Formate => NADH + CO2 in the cytosol. Nad+ Oxidoreductase (EC 1.17.1.9, 1.2.1.2), encoded by sac:SACOL0162 or saud:CH52_07425.
- 2-Phosphoglycolate + H2O => Phosphate + Glycolate in the cytosol. Phosphoglycolate Phosphatase, Glyoxysomal (EC 3.1.3.18), encoded by sam:MW0510 or psab:PSAB_17015 or sax:USA300HOU_0566 or ccel:CCDG5_1790.
- NAD + Glycolate <=> Glyoxalate + NADH + H+ in the cytosol. Glycolate dehydrogenase (NAD) (EC 1.1.1.26, 1.1.1.29, 1.1.99.14), encoded by sam:MW2224 or sav:SAV0930.
- NADP + Glycolate <=> NADPH + Glyoxalate + H+ in the cytosol. Glyoxylate Reductase (Nadp+) (EC 1.1.1.26, 1.1.1.79), encoded by bpf:BpOF4_16080.

Genes: sac:SACOL0877, snl:BJD96_01255, sam:MW1488, sam:MW1471, sau:SA0946, sac:SACOL1593, sau:SA1367, rsa:RSal33209_0845, sau:SA1170, sam:MW2224, sav:SAV0930, sac:SACOL0162, saud:CH52_07425, sam:MW0510, psab:PSAB_17015, sax:USA300HOU_0566, ccel:CCDG5_1790, bpf:BpOF4_16080

Subsystem: Glyoxylate and dicarboxylate metabolism